2702.97 (emmamglass/Gardnerella_Pangenome): genome-scale metabolic model of Gardnerella vaginalis
File 2702.97.sbml in the GitHub repository emmamglass/Gardnerella_Pangenome.

The model has 781 reactions, 870 metabolites and 495 genes. Metabolites by compartment: cytosol 826, extracellular 44.
The model file names no subsystems; reactions are grouped by the subsystem or pathway that their identifiers have in BiGG, VMH, KEGG or MetaCyc, so a group may be only a fragment of its pathway.

Subsystems (reactions, genes):
- Reactions with no subsystem: 98, 71
- Purine metabolism: 67, 69
- Exchange and demand reactions: 45, 0
- Transport: 41, 0
- Pyrimidine metabolism: 38, 51
- Fatty acid biosynthesis: 36, 6
- Glycolysis / Gluconeogenesis: 20, 32
- Metabolism of xenobiotics by cytochrome P450: 20, 2
- Aminoacyl-tRNA biosynthesis: 19, 23
- Arginine and proline metabolism: 16, 13
- Cysteine and methionine metabolism: 16, 17
- Pentose phosphate pathway: 16, 21
- Starch and sucrose metabolism: 15, 22
- One carbon pool by folate: 14, 10
- Amino sugar and nucleotide sugar metabolism: 14, 13
- Nicotinate and nicotinamide metabolism: 13, 14
- Porphyrin and chlorophyll metabolism: 12, 12
- Folate biosynthesis: 12, 7
- Phenylalanine, tyrosine and tryptophan biosynthesis: 12, 12
- Alanine, aspartate and glutamate metabolism: 10, 13
- Glycine, serine and threonine metabolism: 9, 11
- Thiamine metabolism: 9, 8
- Terpenoid backbone biosynthesis: 9, 6
- Galactose metabolism: 8, 19
- Peptidoglycan biosynthesis: 8, 12
- Pantothenate and CoA biosynthesis: 8, 6
- Fructose and mannose metabolism: 7, 7
- Glycerolipid metabolism: 7, 9
- Pentose and glucuronate interconversions: 7, 7
- Ubiquinone and other terpenoid-quinone biosynthesis: 7, 4
- Streptomycin biosynthesis: 6, 11
- Phenylalanine metabolism: 6, 10
- Selenocompound metabolism: 6, 15
- Glycerophospholipid metabolism: 6, 6
- Drug metabolism - other enzymes: 6, 5
- Propanoate metabolism: 5, 6
- Tyrosine metabolism: 5, 5
- Aminobenzoate degradation: 4, 5
- Riboflavin metabolism: 4, 3
- Vitamin B6 metabolism: 4, 4
- Drug metabolism - cytochrome P450: 4, 2
- Limonene and pinene degradation: 4, 1
- Valine, leucine and isoleucine degradation: 4, 3
- Pyruvate metabolism: 4, 4
- Primary bile acid biosynthesis: 4, 1
- Tryptophan metabolism: 3, 3
- Valine, leucine and isoleucine biosynthesis: 3, 3
- Nitrogen metabolism: 3, 5
- D-Glutamine and D-glutamate metabolism: 3, 4
- Sphingolipid metabolism: 3, 6
- Glyoxylate and dicarboxylate metabolism: 3, 4
- Carbon fixation in photosynthetic organisms: 3, 3
- Methane metabolism: 3, 3
- Lysine biosynthesis: 3, 5
- Inositol phosphate metabolism: 3, 1
- Butanoate metabolism: 2, 2
- Taurine and hypotaurine metabolism: 2, 2
- Cyanoamino acid metabolism: 2, 2
- molybdenum cofactor biosynthesis: 2, 4
- D-Alanine metabolism: 2, 4
- Fatty Acid Degradation: 2, 3
- Chloroalkane and chloroalkene degradation: 2, 3
- ribose phosphorylation: 2, 1
- Citrate cycle (TCA cycle): 2, 3
- Naphthalene degradation: 2, 2
- Glutathione metabolism: 2, 1
- Biotin metabolism: 2, 2
- yersiniabactin biosynthesis: 2, 0
- superpathway of seleno-compound metabolism: 1, 2
- Styrene degradation: 1, 2
- Phenylpropanoid biosynthesis: 1, 2
- Glycosphingolipid biosynthesis - ganglio series: 1, 3
- lactose degradation II: 1, 4
- enterobacterial common antigen biosynthesis: 1, 1
- Nitrotoluene degradation: 1, 1
- Butirosin and neomycin biosynthesis: 1, 1
- Fatty acid elongation: 1, 1
- Caprolactam degradation: 1, 1
- Synthesis and degradation of ketone bodies: 1, 1
- Retinol metabolism: 1, 1
- phenazine-1-carboxylate biosynthesis: 1, 1
- Biosynthesis of unsaturated fatty acids: 1, 1
- Biosynthesis of ansamycins: 1, 1
- S-methyl-5'-thioadenosine degradation III: 1, 1
- cyanate degradation: 1, 2
- Sulfur metabolism: 1, 1
- base-degraded thiamine salvage: 1, 1
- Steroid hormone biosynthesis: 1, 1
- Ascorbate and aldarate metabolism: 1, 1
- Histidine metabolism: 1, 1
- Zeatin biosynthesis: 1, 1
- Chlorocyclohexane and chlorobenzene degradation: 1, 1
- hydrogen sulfide biosynthesis II (mammalian): 1, 0
- superpathway of indole-3-acetate conjugate biosynthesis: 1, 0
- lovastatin biosynthesis: 1, 0
- indolmycin biosynthesis: 1, 0
- sulfide oxidation IV (metazoa): 1, 0
- superpathway of chorismate metabolism: 1, 0
- sulfur oxidation II (Fe+3-dependent): 1, 0
- oleate biosynthesis III (cyanobacteria): 1, 0
- heptadecane biosynthesis: 1, 0
- Steroid biosynthesis: 1, 0
- assimilatory sulfate reduction II: 1, 0
- superpathway of coenzyme A biosynthesis III (mammals): 1, 0
- nitrogen fixation I (ferredoxin): 1, 0
- hydrogen production I: 1, 0
- Aflatoxin biosynthesis: 1, 0
- (1'S,5'S)-averufin biosynthesis: 1, 0

Biomass reaction Biomass Reaction: 0.4 Protein biosynthesis + 0.15 RNA transcription + 0.05 DNA replication + 0.05 Lipid + 0.2 Cofactor Pool + 20 H2O + 20 ATP => Biomass + 20 ADP + 20 Phosphate